One subsystem of Results_151012_glucose_0.25_iMM904_NADcorrected_1127_FTHFLm_YPD (tlawrence3/Tasmanian-Devil), a genome-scale metabolic model of Saccharomyces cerevisiae S288C: 42 reactions and 33 genes.
The model file names no subsystems; reactions are grouped by the subsystem or pathway that their identifiers have in BiGG, VMH, KEGG or MetaCyc, so a group may be only a fragment of its pathway.

reaction | equation | compartment | EC | gene rule | PMID
4-amino-4-deoxychorismate synthase | chorismate + L_Glutamine => 4 amino 4 deoxychorismate + L_Glutamate | cytosol | 2.6.1.85 | ABZ1 [YNR033W] | -
4-aminobenzoate synthase | 4 amino 4 deoxychorismate => 4_Aminobenzoate + H + Pyruvate | cytosol | 4.1.3.38 | ABZ2 [YMR289W] | -
Dihydrofolate synthase | ATP + Dihydropteroate + L_Glutamate => ADP + 7 8 Dihydrofolate + H + Phosphate | cytosol | 6.3.2.12, 6.3.2.17 | - | -
Gamma-glutamylcysteine synthetase | ATP + L_Cysteine + L_Glutamate => ADP + gamma L Glutamyl L cysteine + H + Phosphate | cytosol | 6.3.2.2 | GSH1 [YJL101C] | -
Glutathione synthetase | ATP + gamma L Glutamyl L cysteine + Glycine => ADP + Reduced_glutathione + H + Phosphate | cytosol | 6.3.2.3 | GSH2 [YOL049W] | -
Chorismate pyruvate lyase | chorismate => 4_Hydroxybenzoate + Pyruvate | cytosol | 4.1.3.40 | - | -
3,4-Dihydroxy-2-butanone-4-phosphate synthase | D Ribulose 5 phosphate => 3 4 dihydroxy 2 butanone 4 phosphate + Formate + H | cytosol | 4.1.99.12 | RIB3 [YDR487C] | -
Riboflavin synthase | 4 1 D Ribitylamino 5 aminouracil + 3 4 dihydroxy 2 butanone 4 phosphate => 6 7 Dimethyl 8 1 D ribityl lumazine + 2 H2O + Phosphate | cytosol | 2.5.1.78, 2.5.1.9 | RIB4 [YOL143C] | -
Riboflavin synthase | 2 6 7 Dimethyl 8 1 D ribityl lumazine => 4 1 D Ribitylamino 5 aminouracil + Riboflavin | cytosol | 2.5.1.9 | RIB5 [YBR256C] | -
Riboflavin kinase | ATP + Riboflavin => ADP + FMN + H | cytosol | 2.7.1.26 | FMN1 [YDR236C] | -
FMN adenylyltransferase | ATP + FMN + H => Flavin adenine dinucleotide oxidized + Diphosphate | cytosol | 2.7.7.2 | FAD1 [YDL045C] | -
GTP cyclohydrolase I | GTP + H2O => 2 Amino 4 hydroxy 6 erythro 1 2 3 trihydroxypropyl dihydropteridine triphosphate + Formate + H | cytosol | 3.5.4.16 | FOL2 [YGR267C] | -
Dihydroneopterin triphosphate pyrophosphatase | 2 Amino 4 hydroxy 6 erythro 1 2 3 trihydroxypropyl dihydropteridine triphosphate + H2O => Dihydroneopterin_monophosphate + H + Diphosphate | cytosol | 3.6.1.67 | - | -
Dihydroneopterin monophosphate dephosphorylase | Dihydroneopterin_monophosphate + H2O => Dihydroneopterin + Phosphate | cytosol | 3.6.1, 3.6.1.- | GET3 [YDL100C] | -
Hydroxyethylthiazole kinase | 4 Methyl 5 2 hydroxyethyl thiazole + ATP => 4 Methyl 5 2 phosphoethyl thiazole + ADP + H | cytosol | 2.7.1.50 | THI6 [YPL214C] | -
Thiamine-phosphate diphosphorylase | 2 Methyl 4 amino 5 hydroxymethylpyrimidine diphosphate + 4 Methyl 5 2 phosphoethyl thiazole + H => Diphosphate + Thiamin_monophosphate | cytosol | 2.5.1.3 | THI6 [YPL214C] | -
Hydroxymethylpyrimidine kinase (ATP) | 4 Amino 5 hydroxymethyl 2 methylpyrimidine + ATP => 4 Amino 2 methyl 5 phosphomethylpyrimidine + ADP + H | cytosol | 2.7.1.49 | THI20 [YOL055C] or THI21 [YPL258C] or THI22 [YPR121W] | -
Phosphomethylpyrimidine kinase | 4 Amino 2 methyl 5 phosphomethylpyrimidine + ATP => 2 Methyl 4 amino 5 hydroxymethylpyrimidine diphosphate + ADP | cytosol | 2.7.4.7 | THI20 [YOL055C] or THI21 [YPL258C] | -
Isopentenyl-diphosphate D-isomerase | Isopentenyl_diphosphate <=> Dimethylallyl_diphosphate | cytosol | 5.3.3.2 | IDI1 [YPL117C] | -
Dimethylallyltranstransferase | Dimethylallyl_diphosphate + Isopentenyl_diphosphate => Geranyl_diphosphate + Diphosphate | cytosol | 2.5.1.1 | ERG20 [YJL167W] | -
Geranyltranstransferase | Geranyl_diphosphate + Isopentenyl_diphosphate => Farnesyl_diphosphate + Diphosphate | cytosol | 2.5.1.10 | ERG20 [YJL167W] | -
3-methyl-2-oxobutanoate hydroxymethyltransferase | 3 Methyl 2 oxobutanoate + H2O + 5 10 Methylenetetrahydrofolate => 2_Dehydropantoate + 5 6 7 8 Tetrahydrofolate | cytosol | 2.1.2.11 | ECM31 [YBR176W] | -
2-dehydropantoate 2-reductase | 2_Dehydropantoate + H + Nicotinamide adenine dinucleotide phosphate reduced => Nicotinamide adenine dinucleotide phosphate + R Pantoate | cytosol | 1.1.1.169 | PAN5 [YHR063C] | -
Pantothenate synthase | beta_Alanine + ATP + R Pantoate => AMP + H + R Pantothenate + Diphosphate | cytosol | 6.3.2.1 | PAN6 [YIL145C] | -
Pantothenate kinase | ATP + R Pantothenate => D 4 Phosphopantothenate + ADP + H | cytosol | 2.7.1.33 | CAB1 [YDR531W] | -
Phosphopantothenate-cysteine ligase | D 4 Phosphopantothenate + CTP + L_Cysteine => N R 4 Phosphopantothenoyl L cysteine + CMP + H + Diphosphate | cytosol | 6.3.2.5 | - | -
Phosphopantothenoylcysteine decarboxylase | N R 4 Phosphopantothenoyl L cysteine + H => CO2 + Pantetheine 4 phosphate | cytosol | 4.1.1.36 | - | -
Pantetheine-phosphate adenylyltransferase | ATP + H + Pantetheine 4 phosphate => Dephospho_CoA + Diphosphate | cytosol | 2.7.7.3 | - | -
Dephospho-CoA kinase | ATP + Dephospho_CoA => ADP + Coenzyme_A + H | cytosol | 2.7.1.24 | - | -
NAD kinase | ATP + Nicotinamide adenine dinucleotide => ADP + H + Nicotinamide adenine dinucleotide phosphate | cytosol | 2.7.1.23 | UTR1 [YJR049C] or YEF1 [YEL041W] or POS5 [YPL188W] | -
NADP phosphatase | H2O + Nicotinamide adenine dinucleotide phosphate => Nicotinamide adenine dinucleotide + Phosphate | cytosol | 3.1.3.-, 3.1.3.1, 3.1.3.2 | - | -
NAD synthase (nh3) | ATP + Deamino_NAD + Ammonium => AMP + H + Nicotinamide adenine dinucleotide + Diphosphate | cytosol | 6.3.1.5, 6.3.5.1 | QNS1 [YHR074W] | -
Nicotinamide-nucleotide adenylyltransferase | ATP + H + NMN => Nicotinamide adenine dinucleotide + Diphosphate | cytosol | 2.7.7.1, 2.7.7.18 | NMA1 [YLR328W] or NMA2 [YGR010W] | -
Nicotinate-nucleotide diphosphorylase (carboxylating) | 2 H + 5 Phospho alpha D ribose 1 diphosphate + Quinolinate => CO2 + Nicotinate D ribonucleotide + Diphosphate | cytosol | 2.4.2.19 | BNA6 [YFR047C] | -
Pyrimidine phosphatase | 5 Amino 6 5 phosphoribitylamino uracil + H2O => 4 1 D Ribitylamino 5 aminouracil + Phosphate | cytosol | 3.1.3.-, 3.1.3.104 | - | -
Porphobilinogen synthase | 2 5 Amino 4 oxopentanoate => 2 H2O + H + Porphobilinogen | cytosol | 4.2.1.24 | HEM2 [YGL040C] | -
Hydroxymethylbilane synthase | H2O + 4 Porphobilinogen => Hydroxymethylbilane + 4 Ammonium | cytosol | 2.5.1.61, 4.3.1.8 | HEM3 [YDL205C] | -
Uroporphyrinogen-III synthase | Hydroxymethylbilane => H2O + Uroporphyrinogen_III | cytosol | 4.2.1.75 | HEM4 [YOR278W] | -
Uroporphyrinogen decarboxylase (uroporphyrinogen III) | 4 H + Uroporphyrinogen_III => 4 CO2 + Coproporphyrinogen_III | cytosol | 4.1.1.37 | HEM12 [YDR047W] | -
Coproporphyrinogen oxidase (O2 required) | Coproporphyrinogen_III + 2 H + O2 => 2 CO2 + 2 H2O + Protoporphyrinogen_IX | cytosol | 1.3.3.3 | HEM13 [YDR044W] | -
Hypothetical enyme | H2O + Pyridoxamine 5 phosphate => Phosphate + Pyridoxamine | cytosol | 3.1.3.74 | - | -
Pyridoxamine kinase | ATP + Pyridoxamine => ADP + H + Pyridoxamine 5 phosphate | cytosol | 2.7.1.35 | - | -

Genes: ABZ2, ABZ1, HEM13, RIB3, ERG20, GET3, PAN5, FAD1, GSH1, GSH2, FOL2, THI6, HEM3, THI20, THI21, THI22, IDI1, ECM31, UTR1, YEF1, POS5, QNS1, NMA1, NMA2, BNA6, PAN6, CAB1, HEM2, FMN1, RIB4, RIB5, HEM4, HEM12

Subsystem: Cofactor and Prosthetic Group Biosynthesis